GCA_000024945.1 (dienerlab/2026_strain_course): putrescine degradation IV
Organism: an organism or community that the file does not name
3 reactions and 1 gene.

1. 3-aminopropanal:NAD+ oxidoreductase (rxn00653_c0), EC 1.2.1.3
   2 H+ + NADH + beta-Alanine <-> H2O + NAD + 3-Aminopropanal  (cytosol)
   Genes: CP001820_1_1384
   KEGG R00904; MetaNetX MNXR95748

2. 4-aminobutanal:NAD+ 1-oxidoreductase (rxn01851_c0), EC 1.2.1.3
   H2O + NAD + 4-Aminobutanal -> 2 H+ + NADH + GABA  (cytosol)
   Genes: CP001820_1_1384
   KEGG R02549; MetaNetX MNXR95191

3. 1-pyrroline dehydrogenase (rxn13788_c0), EC 1.2.1.19
   2 H2O + NAD + 1-Pyrroline -> 2 H+ + NADH + GABA  (cytosol)
   Genes: CP001820_1_1384
   MetaNetX MNXR114986